AGORA2 Eubacterium sp SB2: Glutathione metabolism
Organism: Eubacterium sp SB2
3 reactions and 3 genes.

reaction | equation | compartment | EC | gene rule | PMID
AMPTASECG: Alanyl Aminopeptidase (Cys-Gly) | L-cysteinylglycine + Water → L-cysteine + Glycine | cytosol | 3.4.11.1, 3.4.11.2, 3.4.11.23, 3.4.13.-, 3.4.13.18 | BN1938_RS02115 or BN1938_RS18445 | -
GGTA: Gamma-glutamyltransferase | L-cysteinylglycine + L-glutamate → Reduced glutathione + Water | cytosol | 2.3.2.2 | - | -
GTHP: Glutathione Peroxidase | 2 Reduced glutathione + Hydrogen peroxide → Oxidized glutathione + 2 Water | cytosol | 1.11.1.9 | BN1938_RS06015 | -